One subsystem of YL2 (AGStecher/OMM12-Resource), a genome-scale metabolic model of Bifidobacterium animalis: 7 reactions and 2 genes.

1. D-glucose-6-phosphate aldose-ketose-isomerase, EC 5.3.1.9
   D-glucose-6-phosphate ⇌ D-fructose-6-phosphate  (cytosol)
   Genes: QQQ90637_1

2. beta-D-Glucose 6-phosphate ketol-isomerase, EC 5.3.1.9
   beta-D-Glucose 6-phosphate ⇌ D-fructose-6-phosphate  (cytosol)
   Genes: QQQ90637_1

3. D-glucose-6-phosphate:NADP+ 1-oxidoreductase, EC 1.1.1.49
   NADP + D-glucose-6-phosphate ⇌ H+ + NADPH + 6-phospho-D-glucono-1-5-lactone  (cytosol)
   Genes: QQQ90009_1

4. beta-D-Glucose-6-phosphate:NADP+ 1-oxoreductase, EC 1.1.1.49
   NADP + beta-D-Glucose 6-phosphate ⇌ H+ + NADPH + 6-phospho-D-glucono-1-5-lactone  (cytosol)
   Genes: QQQ90009_1

5. D-glucose-6-phosphate:NADP+ 1-oxidoreductase, EC 1.1.1.49
   NADP + 6-O-phosphonato-alpha-D-glucopyranose ⇌ H+ + NADPH + 6-phospho-D-glucono-1-5-lactone  (cytosol)
   Genes: QQQ90009_1

6. alpha-D-Glucose 6-phosphate ketol-isomerase, EC 5.3.1.9
   D-glucose-6-phosphate ⇌ beta-D-Glucose 6-phosphate  (cytosol)
   Genes: QQQ90637_1

7. alpha-D-Glucose 6-phosphate ketol-isomerase, EC 5.3.1.9
   6-O-phosphonato-alpha-D-glucopyranose ⇌ 6-O-phosphonato-beta-D-fructofuranose  (cytosol)
   Genes: QQQ90637_1

Subsystem: formaldehyde oxidation I